bacterial bioluminescence in an organism or community that the file does not name
Subsystem of bin.57 (ParkinsonLab/Chicken_microbiome), a genome-scale metabolic model of an organism or community that the file does not name. It holds 6 reactions and 1 gene.

1. Dodecanoyl-[acyl-carrier-protein] hydrolase, EC 3.1.2.21
   H2O + Dodecanoyl-ACP → H+ + ACP + ddca  (cytosol)
   Genes: k141_170553_2663_4945

2. fatty-acyl-ACP hydrolase, EC 3.1.2.14
   H2O + Decanoyl-ACP → H+ + ACP + Decanoate  (cytosol)

3. fatty-acyl-ACP hydrolase, EC 3.1.2.14
   H2O + Myristoyl-ACP → H+ + ACP + Myristic acid  (cytosol)

4. fatty-acyl-ACP hydrolase, EC 3.1.2.14
   H2O + Octanoyl-ACP → H+ + ACP + octanoate  (cytosol)

5. fatty-acyl-ACP hydrolase, EC 3.1.2.14
   H2O + Octadecanoyl-ACP → H+ + ACP + ocdca  (cytosol)

6. RXN-9548, EC 3.1.2.14
   H2O + Stearoyl-[acyl-carrier protein] → H+ + ACP + ocdca  (cytosol)